SRR9222086.asm1 (Gibbons-Lab/2021_microbiome_course_data): Amino acid metabolism: Valine, Leucine and Isoleucine biosynthesis
Organism: an organism or community that the file does not name
3 reactions and 3 genes.
The model file names no subsystems; reactions are grouped by the subsystem or pathway that their identifiers have in BiGG, VMH, KEGG or MetaCyc, so a group may be only a fragment of its pathway.

- 2-(alpha-Hydroxyethyl)thiamine diphosphate + Pyruvate → (S)-2-Acetolactate + Thiamine diphosphate in the cytosol. Acetolactate synthase (step 2), encoded by k141_72_11 or k141_72_12.
- (S)-2-Aceto-2-hydroxybutanoate → (R)-3-Hydroxy-3-methyl-2-oxopentanoate in the cytosol. Ketol-acid reductoisomerase, encoded by k141_72_13.
- (R)-3-Hydroxy-3-methyl-2-oxopentanoate + H+ + NADPH → (R)-2,3-Dihydroxy-3-methylpentanoate + NADP+ in the cytosol. Ketol-acid reductoisomerase, (R)-2,3-Dihydroxy-3-methylpentanoate forming, encoded by k141_72_13.